One subsystem of AGORA2 Staphylococcus aureus subsp aureus IS 55, a genome-scale metabolic model of Staphylococcus aureus subsp aureus IS 55, version 2.01: 74 reactions and 29 genes.

1. CDP-glycerol polyglycerophosphate glycerophosphotransferase
   N-Acetyl-beta-D-mannosaminyl-1,4-N-acetyl-D- glucosaminyldiphosphoundecaprenol + 45 CDPglycerol <=> 45 CMP + 45 H+ + Prenol-45n teichoic acid  (cytosol)
   Genes: unknown gene and IS55_2823

2. D-alanine-polyphosphoribitol ligase
   45 D-alanine + 45 ATP + Prenol-45n teichoic acid => 45 AMP + 45 H2O + 45 Diphosphate + Prenol-45n teichoic acid-alanine substituted  (cytosol)
   Genes: IS55_1548 and IS55_1549 and IS55_1550 and IS55_1551

3. Teichoic acid D-alanine substituted export
   Peptidoglycan polymer (n-1 subunits) + Prenol-45n teichoic acid-alanine substituted <=> glycerol teichoic acid (n=45), linked, D-ala substituted + Undecaprenyl phosphate  (cytosol)
   Genes: (IS55_2489 or IS55_2825) and (IS55_2488 or IS55_2824)

4. UDP-N-acetylglucosamine:undecaprenylphosphate N-acetylglucosamine -1-phosphate transferase, EC 2.7.8.33
   UDP-N-acetyl-alpha-D-glucosamine(2-) + Undecaprenyl phosphate => UMP + Undecaprenyl diphospho N-acetyl-glucosamine  (cytosol)
   Genes: IS55_0464

5. Minor teichoic acid synthesis (n=30)
   H2O + 30 UDP-N-acetyl-D-galactosamine(2-) + 30 UDPglucose <=> minor teichoic acid (acetylgalactosamine glucose phosphate, n=30) + 30 UDP + 30 UMP  (cytosol)

6. teichuronic acid n=45 unlinked GalNAc-GlcA repeated
   45 UDP-N-acetyl-D-galactosamine(2-) + 45 UDP-D-glucuronate <=> 45 H+ + teichuronic acid (GlcA + GalNac, 45 repeating unit) + 45 UDP + 45 UMP  (cytosol)
   Genes: unknown genes and IS55_0736 and unknown genes

7. phospho-N-acetylmuramoyl-pentapeptide-transferase (gamma-glutamate), EC 2.7.8.13
   UDP-N-acetylmuramoyl-L-alanyl-gamma-D-glutamyl-L-lysyl-D-alanyl-D-alanine + Undecaprenyl phosphate => Undecaprenyl-diphospho-N-acetylmuramoyl-L-alanyl-gamma-D-glutamyl-L-lysyl-D-alanyl-D-alanine + UMP  (cytosol)
   Genes: IS55_0870

8. UDP-N-acetylglucosamine-N-acetylmuramyl-(pentapeptide)pyrophosphoryl-undecaprenol N-acetylglucosamine transferase, EC 2.4.1.227
   Undecaprenyl-diphospho-N-acetylmuramoyl-L-alanyl-gamma-D-glutamyl-L-lysyl-D-alanyl-D-alanine + UDP-N-acetyl-alpha-D-glucosamine(2-) => H+ + Undecaprenyl-diphospho-N-acetylmuramoyl-(N-acetylglucosamine)-L-alanyl-gamma-D-glutamyl-L-lysyl-D-alanyl-D-alanine + UDP  (cytosol)
   Genes: IS55_1745

9. glutamine synthetase (uaaGgla), EC 6.3.1.2
   ATP + Ammonium + Undecaprenyl-diphospho-N-acetylmuramoyl-(N-acetylglucosamine)-L-alanyl-gamma-D-glutamyl-L-lysyl-D-alanyl-D-alanine => ADP + H+ + phosphate + Undecaprenyl-diphospho-N-acetylmuramoyl-(N-acetylglucosamine)-L-alanyl-D-isoglutaminyl-L-lysyl-D-alanyl-D-alanine  (cytosol)
   Genes: IS55_1006

10. phospho-N-acetylmuramoyl-pentapeptide-transferase (meso-2,6-diaminopimelate), EC 2.7.8.13
   Undecaprenyl phosphate + UDP-N-acetylmuramoyl-L-alanyl-D-glutamyl-meso-2,6-diaminopimeloyl-D-alanyl-D-alanine => Undecaprenyl-diphospho-N-acetylmuramoyl-L-alanyl-D-glutamyl-meso-2,6-diaminopimeloyl-D-alanyl-D-alanine + UMP  (cytosol)
   Genes: IS55_0870

11. UDP-N-acetylglucosamine-N-acetylmuramyl-(pentapeptide)pyrophosphoryl-undecaprenol N-acetylglucosamine transferase, EC 2.4.1.227
   UDP-N-acetyl-alpha-D-glucosamine(2-) + Undecaprenyl-diphospho-N-acetylmuramoyl-L-alanyl-D-glutamyl-meso-2,6-diaminopimeloyl-D-alanyl-D-alanine => H+ + Undecaprenyl-diphospho-N-acetylmuramoyl-(N-acetylglucosamine)-L-ala-D-glu-meso-2,6-diaminopimeloyl-D-ala-D-ala + UDP  (cytosol)
   Genes: IS55_1745

12. glutamine synthetase (uaagmda), EC 6.3.1.2
   ATP + Ammonium + Undecaprenyl-diphospho-N-acetylmuramoyl-(N-acetylglucosamine)-L-ala-D-glu-meso-2,6-diaminopimeloyl-D-ala-D-ala => ADP + H+ + phosphate + Undecaprenyl-diphospho-N-acetylmuramoyl-(N-acetylglucosamine)-L-alanyl-D-glutaminyl-meso-2,6-diaminopimeloyl-D-alanyl-D-alanine  (cytosol)
   Genes: IS55_1006

13. Peptidoglycan subunit synthesis
   Peptidoglycan polymer (n-1 subunits) + H+ + Undecaprenyl-diphospho-N-acetylmuramoyl-(N-acetylglucosamine)-L-ala-D-glu-meso-2,6-diaminopimeloyl-D-ala-D-ala => Peptidoglycan polymer (n subunits) + CO2 + Undecaprenyl diphosphate  (cytosol)
   Genes: IS55_2713 or IS55_1930

14. undecaprenyl-diphosphatase, EC 3.6.1.27
   H2O + Undecaprenyl diphosphate => H+ + phosphate + Undecaprenyl phosphate  (cytosol)
   Genes: IS55_1126

15. Teichoic acid glucose substituted export
   Peptidoglycan polymer (n-1 subunits) + Prenol-45n teichoic acid-glucose substituted <=> glycerol teichoic acid (n=45), linked, glucose substituted + Undecaprenyl phosphate  (cytosol)
   Genes: (IS55_2488 or IS55_2824) and (IS55_2825 or IS55_2489)

16. Teichoic acid unsubstituted export
   Peptidoglycan polymer (n-1 subunits) + Prenol-45n teichoic acid <=> glycerol teichoic acid (n=45), linked, unsubstituted + Undecaprenyl phosphate  (cytosol)
   Genes: (IS55_2489 or IS55_2825) and (IS55_2824 or IS55_2488)

17. Polyglycerol-phosphate alpha-glucosyltransferase
   Prenol-45n teichoic acid + 45 UDPglucose <=> 45 H+ + Prenol-45n teichoic acid-glucose substituted + 45 UDP  (cytosol)
   Genes: IS55_1391 or IS55_1392

18. glucosamine-1-phosphate N-acetyltransferase, EC 2.3.1.157
   Acetyl-CoA + D-Glucosamine 1-phosphate => N-Acetyl-D-glucosamine 1-phosphate + CoA + H+  (cytosol)
   Genes: 904777.3.1180_5_4.peg

19. glutamine synthetase (uaaAgld), EC 6.3.1.2
   ATP + Ammonium + Undecaprenyl-diphospho-N-acetylmuramoyl-(N-acetylglucosamine)-L-alanyl-D-glutamyl-L-lysyl-D-alanyl-D-alanine => ADP + H+ + phosphate + Undecaprenyl-diphospho-N-acetylmuramoyl-(N-acetylglucosamine)-L-alanyl-D-glutaminyl-L-lysyl-D-alanyl-D-alanine  (cytosol)
   Genes: IS55_1006

20. Hexadecanoyl(palmitoyl)-glycerol-3-phosphate O-acyltransferase
   Glycerol 3-phosphate + fa6coa,Iso-C16:0 CoA Isohexadecanoyl-CoA <=> 1-hexadecanoyl-sn-glycerol 3-phosphate + CoA  (cytosol)
   Genes: IS55_0932 and unknown gene

21. isoheptadecanoyl-UDP-glucosyltransferase (monoglucosyl)
   1,2-Diisoheptadecanoyl-sn-glycerol + UDPglucose <=> H+ + Monoglucosyl-1,2 diisoheptadecanoylglycerol + UDP  (cytosol)
   Genes: IS55_1842

22. isoheptadecanoyl-UDP-glucosyltransferase (diglucosyl)
   Monoglucosyl-1,2 diisoheptadecanoylglycerol + UDPglucose <=> Diglucosyl-1,2 diisoheptadecanoylglycerol + H+ + UDP  (cytosol)
   Genes: IS55_1842

23. isoheptadecanoyl-lipoteichoic acid synthesis (n=24), linked, unsubstituted, EC 2.7.8.12
   24 CDPglycerol + Diglucosyl-1,2 diisoheptadecanoylglycerol <=> 24 CMP + 24 H+ + Isoheptadecanoyllipoteichoic acid (n=24), linked, unsubstituted  (cytosol)

24. Isoheptadecanoyl-lipoteichoic acid synthesis n=24 linked glucose substituted
   Isoheptadecanoyllipoteichoic acid (n=24), linked, unsubstituted + 24 UDPglucose <=> 24 H+ + Isoheptadecanoyllipoteichoic acid (n=24), linked, glucose substituted + 24 UDP  (cytosol)
   Genes: IS55_1392 or IS55_1391

25. Isoheptadecanoyl-lipoteichoic acid synthesis n=24 unlinked D-alanine substituted
   24 D-alanine + 24 ATP + Isoheptadecanoyllipoteichoic acid (n=24), linked, unsubstituted => 24 AMP + 24 H2O + Isoheptadecanoyllipoteichoic acid (n=24), linked, D-alanine substituted + 24 Diphosphate  (cytosol)
   Genes: IS55_1548

26. isoheptadecanoyl-lipoteichoic acid synthesis (n=24), linked, N-acetylglucosamine substituted, EC 2.7.8.-
   Isoheptadecanoyllipoteichoic acid (n=24), linked, unsubstituted + 24 UDP-N-acetyl-alpha-D-glucosamine(2-) <=> 24 H+ + Isoheptadecanoyllipoteichoic acid (n=24), linked, N-acetyl-D-glucosamine + 24 UDP  (cytosol)
   Genes: IS55_0464

27. isopentadecanoyl-UDP-glucosyltransferase (monoglucosyl)
   1,2-Diisopentadecanoyl-sn-glycerol + UDPglucose <=> H+ + Monoglucosyl-1,2 diisopentadecanoylglycerol + UDP  (cytosol)
   Genes: IS55_1842

28. isopentadecanoyl-UDP-glucosyltransferase (diglucosyl)
   Monoglucosyl-1,2 diisopentadecanoylglycerol + UDPglucose <=> Diglucosyl-1,2 diisopentadecanoylglycerol + H+ + UDP  (cytosol)
   Genes: IS55_1842

29. isotetradecanoyl-UDP-glucosyltransferase (monoglucosyl)
   1,2-Diisotetradecanoyl-sn-glycerol + UDPglucose <=> H+ + Monoglucosyl-1,2 diisotetradecanoylglycerol + UDP  (cytosol)
   Genes: IS55_1842

30. isotetradecanoyl-UDP-glucosyltransferase (diglucosyl)
   Monoglucosyl-1,2 diisotetradecanoylglycerol + UDPglucose <=> Diglucosyl-1,2 diisotetradecanoylglycerol + H+ + UDP  (cytosol)
   Genes: IS55_1842

31. isohexadecanoyl-UDP-glucosyltransferase (monoglucosyl)
   1,2-Diisohexadecanoyl-sn-glycerol + UDPglucose <=> H+ + Monoglucosyl-1,2 diisohexadecanoylglycerol + UDP  (cytosol)
   Genes: IS55_1842

32. isohexadecanoyl-UDP-glucosyltransferase (diglucosyl)
   Monoglucosyl-1,2 diisohexadecanoylglycerol + UDPglucose <=> Diglucosyl-1,2 diisohexadecanoylglycerol + H+ + UDP  (cytosol)
   Genes: IS55_1842

33. Myristoyl-UDP-glucosyltransferase monoglucosyl
   1,2-Diacyl-sn-glycerol (ditetradecanoyl, n-C14:0) + UDPglucose <=> H+ + Monoglucosyl-1,2 dimyristoylglycerol + UDP  (cytosol)
   Genes: IS55_1842

34. Myristoyl-UDP-glucosyltransferase diglucosyl
   Monoglucosyl-1,2 dimyristoylglycerol + UDPglucose <=> Diglucosyl-1,2 dimyristoylglycerol + H+ + UDP  (cytosol)
   Genes: IS55_1842

35. phosphoglucosamine mutase, EC 5.4.2.10
   D-Glucosamine 1-phosphate <=> D-Glucosamine 6-phosphate  (cytosol)
   Genes: 904777.3.1020_3.peg or 904777.3.2068_3.peg

36. Palmitoyl-UDP-glucosyltransferase monoglucosyl
   1,2-Diacyl-sn-glycerol (dihexadecanoyl, n-C16:0) + UDPglucose <=> H+ + Monoglucosyl-1,2 dipalmitoylglycerol + UDP  (cytosol)
   Genes: IS55_1842

37. Palmitoyl-UDP-glucosyltransferase diglucosyl
   Monoglucosyl-1,2 dipalmitoylglycerol + UDPglucose <=> Diglucosyl-1,2 dipalmitoylglycerol + H+ + UDP  (cytosol)
   Genes: IS55_1842

38. Stearoyl-glycerol-3-phosphate O-acyltransferase
   Glycerol 3-phosphate + Stearoyl-CoA (n-C18:0CoA) => 1-octadecanoyl-sn-glycerol 3-phosphate + CoA  (cytosol)
   Genes: unknown gene and IS55_0932

39. Stearoyl-UDP-glucosyltransferase monoglucosyl
   1,2-Diacyl-sn-glycerol (dioctadecanoyl, n-C18:0) + UDPglucose => H+ + Monoglucosyl-1,2 distearoylglycerol + UDP  (cytosol)
   Genes: IS55_1842

40. Stearoyl-UDP-glucosyltransferase diglucosyl
   Monoglucosyl-1,2 distearoylglycerol + UDPglucose => Diglucosyl-1,2 distearoylglycerol + H+ + UDP  (cytosol)
   Genes: IS55_1842

41. stearoyl-lipoteichoic acid synthesis (n=24), linked, unsubstituted, EC 2.7.8.12
   24 CDPglycerol + Diglucosyl-1,2 distearoylglycerol <=> 24 CMP + 24 H+ + Stearoyllipoteichoic acid (n=24), linked, unsubstituted  (cytosol)

42. Stearoyl-lipoteichoic acsd synthesis n=24 linked glucose substituted
   Stearoyllipoteichoic acid (n=24), linked, unsubstituted + 24 UDPglucose <=> 24 H+ + Stearoyllipoteichoic acid (n=24), linked, glucose substituted + 24 UDP  (cytosol)
   Genes: IS55_1392 or IS55_1391

43. Stearoyl-lipoteichoic acid synthesis n=24 unlinked D-alanine substituted
   24 D-alanine + 24 ATP + Stearoyllipoteichoic acid (n=24), linked, unsubstituted => 24 AMP + 24 H2O + 24 Diphosphate + Stearoyllipoteichoic acid (n=24), linked, D-alanine substituted  (cytosol)
   Genes: IS55_1548

44. stearoyl-lipoteichoic acid synthesis (n=24), linked, N-acetylglucosamine substituted, EC 2.7.8.-
   Stearoyllipoteichoic acid (n=24), linked, unsubstituted + 24 UDP-N-acetyl-alpha-D-glucosamine(2-) <=> 24 H+ + Stearoyllipoteichoic acid (n=24), linked, N-acetyl-D-glucosamine + 24 UDP  (cytosol)
   Genes: IS55_0464

45. Tetradecanoyl-CoA(myristoyl)-glycerol-3-phosphate O-acyltransferase
   Glycerol 3-phosphate + Tetradecanoyl-CoA (n-C14:0CoA) <=> 1-tetradecanoyl-sn-glycerol 3-phosphate + CoA  (cytosol)
   Genes: unknown gene and IS55_0932

46. anteisoheptadecanoyl-lipoteichoic acid synthesis (n=24), linked, unsubstituted, EC 2.7.8.12
   24 CDPglycerol + Diglucosyl-1,2 dianteisoheptadecanoylglycerol <=> Anteisoheptadecanoyllipoteichoic acid (n=24), linked, unsubstituted + 24 CMP + 24 H+  (cytosol)

47. Anteisoheptadecanoyl-lipoteichoic acid synthesis n=24 linked glucose substituted
   Anteisoheptadecanoyllipoteichoic acid (n=24), linked, unsubstituted + 24 UDPglucose <=> Anteisoheptadecanoyllipoteichoic acid (n=24), linked, glucose substituted + 24 H+ + 24 UDP  (cytosol)
   Genes: IS55_1392 or IS55_1391

48. Anteisoheptadecanoyl-lipoteichoic acid synthesis n=24 unlinked D-alanine substituted
   Anteisoheptadecanoyllipoteichoic acid (n=24), linked, unsubstituted + 24 D-alanine + 24 ATP => Anteisoheptadecanoyllipoteichoic acid (n=24), linked, D-alanine substituted + 24 AMP + 24 H2O + 24 Diphosphate  (cytosol)
   Genes: IS55_1548

49. anteisoheptadecanoyl-lipoteichoic acid synthesis (n=24), linked, N-acetylglucosamine substituted, EC 2.7.8.-
   Anteisoheptadecanoyllipoteichoic acid (n=24), linked, unsubstituted + 24 UDP-N-acetyl-alpha-D-glucosamine(2-) <=> Anteisoheptadecanoyllipoteichoic acid (n=24), linked, N-acetyl-D-glucosamine + 24 H+ + 24 UDP  (cytosol)
   Genes: IS55_0464

50. Myristoyl-lipoteichoic acid synthesis n=24 linked glucose substituted
   Myristoyllipoteichoic acid (n=24), linked, unsubstituted + 24 UDPglucose <=> 24 H+ + Myristoyllipoteichoic acid (n=24), linked, glucose substituted + 24 UDP  (cytosol)
   Genes: IS55_1391 or IS55_1392

51. Palmitoyl-lipoteichoic acid synthesis n=24 linked glucose substituted
   Palmitoyllipoteichoic acid (n=24), linked, unsubstituted + 24 UDPglucose <=> 24 H+ + Palmitoyllipoteichoic acid (n=24), linked, glucose substituted + 24 UDP  (cytosol)
   Genes: IS55_1391 or IS55_1392

52. Anteisopentadecanoyl-lipoteichoic acid synthesis n=24 linked glucose substituted
   Anteisopentadecanoyllipoteichoic acid (n=24), linked, unsubstituted + 24 UDPglucose <=> Anteisopentadecanoyllipoteichoic acid (n=24), linked, glucose substituted + 24 H+ + 24 UDP  (cytosol)
   Genes: IS55_1392 or IS55_1391

53. Isotetradecanoyl-lipoteichoic acid synthesis n=24 linked glucose substituted
   Isotetradecanoyllipoteichoic acid (n=24), linked, unsubstituted + 24 UDPglucose <=> 24 H+ + Isotetradecanoyllipoteichoic acid (n=24), linked, glucose substituted + 24 UDP  (cytosol)
   Genes: IS55_1391 or IS55_1392

54. Isopentadecanoyl-lipoteichoic acid synthesis n=24 linked glucose substituted
   Isopentadecanoyllipoteichoic acid (n=24), linked, unsubstituted + 24 UDPglucose <=> 24 H+ + Isopentadecanoyllipoteichoic acid (n=24), linked, glucose substituted + 24 UDP  (cytosol)
   Genes: IS55_1392 or IS55_1391

55. Isohexadecanoyl-lipoteichoic acid synthesis n=24 linked glucose substituted
   Isohexadecanoyllipoteichoic acid (n=24), linked, unsubstituted + 24 UDPglucose <=> 24 H+ + Isohexadecanoyllipoteichoic acid (n=24), linked, glucose substituted + 24 UDP  (cytosol)
   Genes: IS55_1391 or IS55_1392

56. Myristoyl-lipoteichoic acid synthesis n=24 unlinked D-alanine substituted
   24 D-alanine + 24 ATP + Myristoyllipoteichoic acid (n=24), linked, unsubstituted => 24 AMP + 24 H2O + Myristoyllipoteichoic acid (n=24), linked, D-alanine substituted + 24 Diphosphate  (cytosol)
   Genes: IS55_1548

57. Palmitoyl-lipoteichoic acid synthesis n=24 unlinked D-alanine substituted
   24 D-alanine + 24 ATP + Palmitoyllipoteichoic acid (n=24), linked, unsubstituted => 24 AMP + 24 H2O + Palmitoyllipoteichoic acid (n=24), linked, D-alanine substituted + 24 Diphosphate  (cytosol)
   Genes: IS55_1548

58. Anteisopentadecanoyl-lipoteichoic acid synthesis n=24 unlinked D-alanine substituted
   Anteisopentadecanoyllipoteichoic acid (n=24), linked, unsubstituted + 24 D-alanine + 24 ATP => Anteisopentadecanoyllipoteichoic acid (n=24), linked, D-alanine substituted + 24 AMP + 24 H2O + 24 Diphosphate  (cytosol)
   Genes: IS55_1548

59. Isotetradecanoyl-lipoteichoic acid synthesis n=24 unlinked D-alanine substituted
   24 D-alanine + 24 ATP + Isotetradecanoyllipoteichoic acid (n=24), linked, unsubstituted => 24 AMP + 24 H2O + Isotetradecanoyllipoteichoic acid (n=24), linked, D-alanine substituted + 24 Diphosphate  (cytosol)
   Genes: IS55_1548

60. Isopentadecanoyl-lipoteichoic acid synthesis n=24 unlinked D-alanine substituted
   24 D-alanine + 24 ATP + Isopentadecanoyllipoteichoic acid (n=24), linked, unsubstituted => 24 AMP + 24 H2O + Isopentadecanoyllipoteichoic acid (n=24), linked, D-alanine substituted + 24 Diphosphate  (cytosol)
   Genes: IS55_1548

61. Isohexadecanoyl-lipoteichoic acid synthesis n=24 unlinked D-alanine substituted
   24 D-alanine + 24 ATP + Isohexadecanoyllipoteichoic acid (n=24), linked, unsubstituted => 24 AMP + 24 H2O + Isohexadecanoyllipoteichoic acid (n=24), linked, D-alanine substituted + 24 Diphosphate  (cytosol)
   Genes: IS55_1548

62. myristoyl-lipoteichoic acid synthesis (n=24), linked, N-acetylglucosamine substituted, EC 2.7.8.-
   Myristoyllipoteichoic acid (n=24), linked, unsubstituted + 24 UDP-N-acetyl-alpha-D-glucosamine(2-) <=> 24 H+ + Myristoyllipoteichoic acid (n=24), linked, N-acetyl-D-glucosamine + 24 UDP  (cytosol)
   Genes: IS55_0464

63. palmitoyl-lipoteichoic acid synthesis (n=24), linked, N-acetylglucosamine substituted, EC 2.7.8.-
   Palmitoyllipoteichoic acid (n=24), linked, unsubstituted + 24 UDP-N-acetyl-alpha-D-glucosamine(2-) <=> 24 H+ + Palmitoyllipoteichoic acid (n=24), linked, N-acetyl-D-glucosamine + 24 UDP  (cytosol)
   Genes: IS55_0464

64. anteisopentadecanoyl-lipoteichoic acid synthesis (n=24), linked, N-acetylglucosamine substituted, EC 2.7.8.-
   Anteisopentadecanoyllipoteichoic acid (n=24), linked, unsubstituted + 24 UDP-N-acetyl-alpha-D-glucosamine(2-) <=> Anteisopentadecanoyllipoteichoic acid (n=24), linked, N-acetyl-D-glucosamine + 24 H+ + 24 UDP  (cytosol)
   Genes: IS55_0464

65. isotetradecanoyl-lipoteichoic acid synthesis (n=24), linked, N-acetylglucosamine substituted, EC 2.7.8.-
   Isotetradecanoyllipoteichoic acid (n=24), linked, unsubstituted + 24 UDP-N-acetyl-alpha-D-glucosamine(2-) <=> 24 H+ + Isotetradecanoyllipoteichoic acid (n=24), linked, N-acetyl-D-glucosamine + 24 UDP  (cytosol)
   Genes: IS55_0464

66. isopentadecanoyl-lipoteichoic acid synthesis (n=24), linked, N-acetylglucosamine substituted, EC 2.7.8.-
   Isopentadecanoyllipoteichoic acid (n=24), linked, unsubstituted + 24 UDP-N-acetyl-alpha-D-glucosamine(2-) <=> 24 H+ + Isopentadecanoyllipoteichoic acid (n=24), linked, N-acetyl-D-glucosamine + 24 UDP  (cytosol)
   Genes: IS55_0464

67. isohexadecanoyl-lipoteichoic acid synthesis (n=24), linked, N-acetylglucosamine substituted, EC 2.7.8.-
   Isohexadecanoyllipoteichoic acid (n=24), linked, unsubstituted + 24 UDP-N-acetyl-alpha-D-glucosamine(2-) <=> 24 H+ + Isohexadecanoyllipoteichoic acid (n=24), linked, N-acetyl-D-glucosamine + 24 UDP  (cytosol)
   Genes: IS55_0464

68. UDP-N-acetylenolpyruvoylglucosamine reductase, EC 1.1.1.158
   H+ + NADPH + UDP-N-acetyl-3-O-(1-carboxyvinyl)-D-glucosamine => NADP+ + UDP-N-acetylmuramate  (cytosol)
   Genes: IS55_0473

69. UDP-N-acetylmuramoyl-L-alanine synthetase, EC 6.3.2.8
   L-alanine + ATP + UDP-N-acetylmuramate => ADP + H+ + phosphate + UDP-N-acetylmuramoyl-L-alanine  (cytosol)
   Genes: IS55_1940

70. UDP-N-acetylmuramoyl-L-alanyl-D-glutamate synthetase, EC 6.3.2.9
   ATP + D-Glutamate + UDP-N-acetylmuramoyl-L-alanine => ADP + H+ + phosphate + UDP-N-acetylmuramoyl-L-alanyl-D-glutamate  (cytosol)
   Genes: IS55_0869

71. UDP-N-acetylmuramoyl-L-alanyl-D-glutamyl-meso-2,6-diaminopimelate synthetase, EC 6.3.2.13
   meso-2,6-Diaminoheptanedioate + ATP + UDP-N-acetylmuramoyl-L-alanyl-D-glutamate => ADP + H+ + phosphate + UDP-N-acetylmuramoyl-L-alanyl-D-gamma-glutamyl-meso-2,6-diaminopimelate  (cytosol)

72. UDP-N-acetylmuramoyl-L-alanyl-D-glutamyl-meso-2,6-diaminopimeloyl-D-alanyl-D-alanine synthetase, EC 6.3.2.15
   D-Alanyl-D-alanine + ATP + UDP-N-acetylmuramoyl-L-alanyl-D-gamma-glutamyl-meso-2,6-diaminopimelate => ADP + H+ + phosphate + UDP-N-acetylmuramoyl-L-alanyl-D-glutamyl-meso-2,6-diaminopimeloyl-D-alanyl-D-alanine  (cytosol)

73. Undecaprenyl diphosphate synthase, EC 2.5.1.31
   Farnesyl diphosphate + 8 Isopentenyl diphosphate => 8 Diphosphate + Undecaprenyl diphosphate  (cytosol)
   Genes: IS55_1059

74. URFGTT, EC 2.1.1.-
   2-Octaprenyl-6-methoxy-1,4-benzoquinone + S-Adenosyl-L-methionine => 2-Octaprenyl-3-methyl-6-methoxy-1,4-benzoquinone + S-Adenosyl-L-homocysteine + H+  (cytosol)
   Genes: 904777.3.1948_13.peg

Subsystem: Cell wall biosynthesis